Cardiolipin Biosynthesis CL(i-12:0/i-20:0/i-20:0/i-12:0) (SMP0053905, PW054813)

Organism: Homo sapiens
Category: Disease

Description
Cardiolipin (CL) is an important component of the inner mitochondrial membrane where it constitutes about 20% of the total lipid composition. It is essential for the optimal function of numerous enzymes that are involved in mitochondrial energy metabolism. (Wikipedia) Cardiolipin biosynthesis occurs mainly in the mitochondria, but there also exists an alternative synthesis route for CDP-diacylglycerol that takes place in the endoplasmic reticulum. This second route may supplement this pathway. All membrane-localized enzymes are coloured dark green in the image. First, dihydroxyacetone phosphate (or glycerone phosphate) from glycolysis is used by the cytosolic enzyme glycerol-3-phosphate dehydrogenase [NAD(+)] to synthesize sn-glycerol 3-phosphate. Second, the mitochondrial outer membrane enzyme glycerol-3-phosphate acyltransferase esterifies an acyl-group to the sn-1 position of sn-glycerol 3-phosphate to form 1-acyl-sn-glycerol 3-phosphate (lysophosphatidic acid or LPA). Third, the enzyme 1-acyl-sn-glycerol-3-phosphate acyltransferase converts LPA into phosphatidic acid (PA or 1,2-diacyl-sn-glycerol 3-phosphate) by esterifying an acyl-group to the sn-2 position of the glycerol backbone. PA is then transferred to the inner mitochondrial membrane to continue cardiolipin synthesis. Fourth, magnesium-dependent phosphatidate cytidylyltransferase catalyzes the conversion of PA into CDP-diacylglycerol. Fifth, CDP-diacylglycerol--glycerol-3-phosphate 3-phosphatidyltransferase synthesizes phosphatidylglycerophosphate (PGP). Sixth, phosphatidylglycerophosphatase and protein-tyrosine phosphatase dephosphorylates PGP to form phosphatidylglycerol (PG). Last, cardiolipin synthase catalyzes the synthesis of cardiolipin by transferring a phosphatidyl group from a second CDP-diacylglycerol to PG. It requires a divalent metal cation cofactor. Newly synthesized cardiolipins undergo remodeling, a process carried out by the enzyme tafazzin. A mutated tafazzin gene disrupts this post-synthetic remodeling and causes Barth syndrome (BTHS), an X-linked human disease (PMID: 16973164). BTHS patients seem to lack acyl specificity and consequently, many potential cardiolipin species can exist (PMID: 16226238).

Reactions and transport
1. NADH + Dihydroxyacetone phosphate + Hydrogen Ion => NAD + Glycerol 3-phosphate; enzyme: Glycerol-3-phosphate dehydrogenase [NAD(+)], cytoplasmic (GPD1)
2. Isododecanoyl-CoA + Glycerol 3-phosphate => Coenzyme A + LPA(i-12:0/0:0); enzyme: Glycerol-3-phosphate acyltransferase 1, mitochondrial (GPAM)
3. LPA(i-12:0/0:0) + Isoeicosanoyl-CoA => Coenzyme A + PA(i-12:0/i-20:0); enzyme: 1-acyl-sn-glycerol-3-phosphate acyltransferase epsilon (AGPAT5)
4. Cytidine triphosphate + PA(i-12:0/i-20:0) => CDP-DG(i-12:0/i-20:0) + Pyrophosphate; enzyme: Phosphatidate cytidylyltransferase 2 (CDS2); EC 2.7.7.41
5. CDP-DG(i-12:0/i-20:0) + Glycerol 3-phosphate => Cytidine monophosphate + PGP(i-12:0/i-20:0); enzyme: CDP-diacylglycerol--glycerol-3-phosphate 3-phosphatidyltransferase, mitochondrial (PGS1); EC 2.7.8.5
6. Water + PGP(i-12:0/i-20:0) => Phosphate + PG(i-12:0/i-20:0); enzyme: Phosphatidylglycerophosphatase and protein-tyrosine phosphatase 1 (PTPMT1)
7. CDP-DG(i-20:0/i-12:0) + PG(i-12:0/i-20:0) => Cytidine monophosphate + CL(i-12:0/i-20:0/i-20:0/i-12:0); enzyme: Cardiolipin synthase (CRLS1)

Linked pathways
Glycolysis via Dihydroxyacetone phosphate

Proteins
Phosphatidate cytidylyltransferase 2 (CDS2, O95674); Cardiolipin synthase (CRLS1, Q9UJA2); CDP-diacylglycerol--glycerol-3-phosphate 3-phosphatidyltransferase, mitochondrial (PGS1, Q32NB8); Glycerol-3-phosphate acyltransferase 1, mitochondrial (GPAM, Q9HCL2); Glycerol-3-phosphate dehydrogenase [NAD(+)], cytoplasmic (GPD1, P21695); Phosphatidylglycerophosphatase and protein-tyrosine phosphatase 1 (PTPMT1, Q8WUK0); 1-acyl-sn-glycerol-3-phosphate acyltransferase epsilon (AGPAT5, Q9NUQ2)

Metabolites
CDP-DG(i-12:0/i-20:0); CDP-DG(i-20:0/i-12:0); CL(i-12:0/i-20:0/i-20:0/i-12:0); Coenzyme A; Cytidine monophosphate; Cytidine triphosphate; Dihydroxyacetone phosphate; Glycerol 3-phosphate; Hydrogen Ion; Isododecanoyl-CoA; Isoeicosanoyl-CoA; LPA(i-12:0/0:0); NAD; NADH; PA(i-12:0/i-20:0); PG(i-12:0/i-20:0); PGP(i-12:0/i-20:0); Phosphate; Pyrophosphate; Water

References
PMID 16678169, PMID 21173190, PMID 22409430, PMID 18238778, PMID 16460752, PMID 24549054, PMID 7772607, PMID 14702039, PMID 17974005